Vitamin B6 metabolism in Yersinia enterocolitica IP2222
Subsystem of AGORA2 Yersinia enterocolitica IP2222, a genome-scale metabolic model of Yersinia enterocolitica IP2222, version 2.01. It holds 14 reactions and 17 genes.

- D-Erythrose 4-phosphate + Water + Nicotinamide adenine dinucleotide <=> 4-Phospho-D-erythronate + 2 proton + Nicotinamide adenine dinucleotide - reduced in the cytosol. Erythrose 4-phosphate dehydrogenase (EC 1.2.1.72), encoded by (YEPO36_RS09765 or YEPO36_RS13565) or YEPO36_RS02075.
- 4-Phospho-D-erythronate + Nicotinamide adenine dinucleotide <=> proton + Nicotinamide adenine dinucleotide - reduced + 2-Oxo-3-hydroxy-4-phosphobutanoate in the cytosol. Erythronate 4-phosphate (4per) dehydrogenase (EC 1.1.1.290), encoded by WP_019083562.1 or YEPO36_RS13275.
- L-glutamate + 2-Oxo-3-hydroxy-4-phosphobutanoate <=> 2-Oxoglutarate + O-Phospho-4-hydroxy-L-threonine in the cytosol. O-Phospho-4-hydroxy-L-threonine:2-oxoglutarate aminotransferase (EC 2.6.1.52), encoded by YEPO36_RS12080.
- Water + O-Phospho-4-hydroxy-L-threonine => 4-Hydroxy-L-threonine + hydrogenphosphate in the cytosol. 4-Hydroxy-L-threonine synthase (EC 4.2.3.1), encoded by YEPO36_RS17320 or WP_019084003.1.
- Nicotinamide adenine dinucleotide + O-Phospho-4-hydroxy-L-threonine <=> 2-Amino-3-oxo-4-phosphonooxybutyrate + proton + Nicotinamide adenine dinucleotide - reduced in the cytosol. NAD-dependent threonine 4-phosphate dehydrogenase (EC 1.1.1.262), encoded by YEPO36_RS17185 or YEPO36_RS17185.
- 2-Amino-3-oxo-4-phosphonooxybutyrate + proton => 3-Amino-2-oxopropyl phosphate + Carbon dioxide in the cytosol. 4-hydroxythreonine-4-phosphate dehydrogenase (EC 1.1.1.262), encoded by YEPO36_RS17185.
- 3-Amino-2-oxopropyl phosphate + 1-deoxy-D-xylulose 5-phosphate => 2 Water + proton + Pyridoxine 5-phosphate + hydrogenphosphate in the cytosol. pyridoxine 5-phosphate synthase (EC 2.6.99.2), encoded by YEPO36_RS14870 or WP_019081856.1.
- O2 + Pyridoxine 5-phosphate => Hydrogen peroxide + Pyridoxal 5-phosphate in the cytosol. Pyridoxine 5-Phosphate Oxidase (EC 1.4.3.5), encoded by YEPO36_RS08515 or WP_019081190.1.
- Nicotinamide adenine dinucleotide + Pyridoxine 5-phosphate => proton + Nicotinamide adenine dinucleotide - reduced + Pyridoxal 5-phosphate in the cytosol. pyridoxine 5-phosphate oxidase (anaerboic (EC 1.4.3.5), no gene assigned.
- Nicotinamide adenine dinucleotide + O-Phospho-4-hydroxy-L-threonine <=> 3-Amino-2-oxopropyl phosphate + Carbon dioxide + Nicotinamide adenine dinucleotide - reduced in the cytosol. 4-(phosphonooxy)threonine:NAD oxidoreductase, encoded by YEPO36_RS17185.
- ATP + Pyridoxamine => ADP + proton + Pyridoxamine 5-phosphate in the cytosol. Pyridoxamine Kinase (EC 2.7.1.35), encoded by (WP_019083065.1 or YEPO36_RS08525) or (YEPO36_RS17325 or WP_026018316.1).
- Water + O2 + Pyridoxamine 5-phosphate => Hydrogen peroxide + Ammonium + Pyridoxal 5-phosphate in the cytosol. Pyridoxamine 5-Phosphate Oxidase (EC 1.4.3.5), encoded by YEPO36_RS08515 or WP_019081190.1.
- ATP + Pyridoxal => ADP + proton + Pyridoxal 5-phosphate in the cytosol. Pyridoxal Kinase (EC 2.7.1.35), encoded by (WP_019083065.1 or YEPO36_RS08525) or (WP_026018316.1 or YEPO36_RS17325).
- ATP + Pyridoxine => ADP + proton + Pyridoxine 5-phosphate in the cytosol. Pyridoxine Kinase (EC 2.7.1.35), encoded by (YEPO36_RS08525 or WP_019083065.1) or (YEPO36_RS17325 or WP_026018316.1).

Genes: YEPO36_RS17320, WP_019084003.1, YEPO36_RS17185, YEPO36_RS09765, YEPO36_RS13565, YEPO36_RS02075, YEPO36_RS12080, YEPO36_RS08515, WP_019081190.1, YEPO36_RS14870, WP_019081856.1, WP_019083562.1, YEPO36_RS13275, WP_019083065.1, YEPO36_RS08525, YEPO36_RS17325, WP_026018316.1